AGORA2 Helicobacter pylori CPY3281: Phenylpropanoid biosynthesis
Organism: Helicobacter pylori CPY3281
4 reactions and 2 genes.
Reactions are grouped by the subsystem they have in other AGORA2 strains.

reaction | equation | compartment | EC | gene rule | PMID
CALDHOR: Coniferyl aldehyde:NADP oxidoreductase | Coniferaldehyde + H2O + NADP+ <=> Ferulate + 2 H+ + NADPH | cytoplasm | - | DV60_RS03915 or WP_000418295.1 | -
CALDOR: Coniferyl aldehyde:NAD oxidoreductase | Coniferaldehyde + H2O + NAD+ <=> Ferulate + 2 H+ + NADH | cytoplasm | - | DV60_RS03915 or WP_000418295.1 | -
SALDOR: sinapoyl aldehyde:NADP oxidoreductase | H2O + NADP+ + Sinapaldehyde <=> 2 H+ + NADPH + Sinapate | cytoplasm | - | DV60_RS03915 or WP_000418295.1 | -
SPLALDOR: sinapoyl aldehyde:NAD oxidoreductase | H2O + NAD+ + Sinapaldehyde <=> 2 H+ + NADH + Sinapate | cytoplasm | - | DV60_RS03915 or WP_000418295.1 | -